Amino sugar and nucleotide sugar metabolism in Gardnerella vaginalis
Subsystem of 2702.522 (emmamglass/bacterialvaginosis_interactions), a genome-scale metabolic model of Gardnerella vaginalis. It holds 12 reactions and 13 genes.
The model file names no subsystems; reactions are grouped by the subsystem or pathway that their identifiers have in BiGG, VMH, KEGG or MetaCyc, so a group may be only a fragment of its pathway.
Identifiers like acel:acsn021_26320 are KEGG genes, often of other species, which seem to stand in for this genome's matching genes.

reaction | equation | compartment | EC | gene rule | PMID
chitobiose N-acetylglucosaminohydrolase | Chitobiose + H2O <-> 2 N-Acetyl-beta-D-glucosamine | cytosol | 3.2.1.52 | acel:acsn021_26320 or air:NCTC12972_01135 or vig:BKP57_05100 or gdj:Gdia_1396 | -
Udp-4-Deoxy-4-Formamido-L-Arabinose:Undecaprenyl-Phosphate 4-Deoxy-4-Formamido-L-Arabinosyltransferase | Undecaprenylphosphate + UDP-L-Ara4FN + H+ <-> Undecaprenyl phosphate alpha-L-Ara4FN + UDP | cytosol | 2.4.2.-, 2.7.8.30 | pmai:CF386_10915 | -
UDP-N-acetylmuramate:NADP+ oxidoreductase | UDP-MurNAc + NADP <-> NADPH + H+ + UDP-N-acetylglucosamine enolpyruvate | cytosol | 1.1.1.158, 1.3.1.98 | gvh:HMPREF9231_0227 | -
UDP-N-acetylmuramate:NADP+ oxidoreductase | UDP-MurNAc + NAD <-> NADH + H+ + UDP-N-acetylglucosamine enolpyruvate | cytosol | 1.1.1.158, 1.3.1.98 | gvh:HMPREF9231_0227 | -
N-Acetyl-D-glucosamine-6-phosphate amidohydrolase | N-Acetyl-D-glucosamine 6-phosphate + H2O <-> Acetate + D-Glucosamine phosphate | cytosol | 3.5.1.25 | gvh:HMPREF9231_0061 | -
D-Glucosamine-6-Phosphate Aminohydrolase (Ketol Isomerizing) | H2O + D-Glucosamine phosphate <-> NH3 + 6-O-phosphonato-beta-D-fructofuranose | cytosol | 3.5.99.6 | gvh:HMPREF9231_0060 | -
Glucosamine-Phosphate N-Acetyltransferase | Acetyl-CoA + D-Glucosamine phosphate -> CoA + H+ + N-Acetyl-D-glucosamine 6-phosphate | cytosol | 2.3.1.4 | taa:NMY3_00921 | -
N-Acetyl-D-glucosamine 6-phosphate 2-epimerase | N-Acetyl-D-glucosamine 6-phosphate <-> N-Acetylmannosamine 6-phosphate | cytosol | 5.1.3.9 | gvg:HMPREF0421_20175 | -
Phosphoglucosamine Mutase | D-Glucosamine phosphate <-> D-Glucosamine1-phosphate | cytosol | 5.4.2.10 | gvh:HMPREF9231_1123 | -
Glucosamine-1-Phosphate N-Acetyltransferase | D-Glucosamine1-phosphate + Acetyl-CoA -> CoA + H+ + N-Acetyl-D-glucosamine1-phosphate | cytosol | 2.3.1.157 | gvh:HMPREF9231_0599 | -
Udp-N-Acetylglucosamine Diphosphorylase | UTP + N-Acetyl-D-glucosamine1-phosphate <-> PPi + UDP-N-acetylglucosamine | cytosol | 2.7.7.23 | gvh:HMPREF9231_0599 | -
Phosphoenolpyruvate:Udp-N-Acetyl-D-Glucosamine 1-Carboxyvinyl-Transferase | UDP-N-acetylglucosamine + Phosphoenolpyruvate -> UDP-N-acetylglucosamine enolpyruvate + Phosphate | cytosol | 2.5.1.7 | gvh:HMPREF9231_1225 | -

Genes: gvh:HMPREF9231_0061, acel:acsn021_26320, air:NCTC12972_01135, vig:BKP57_05100, gdj:Gdia_1396, pmai:CF386_10915, gvh:HMPREF9231_0060, gvh:HMPREF9231_1225, gvh:HMPREF9231_0599, gvg:HMPREF0421_20175, gvh:HMPREF9231_0227, taa:NMY3_00921, gvh:HMPREF9231_1123